Lipoic acid metabolism in an organism or community that the file does not name
Subsystem of cochliobolus_maize_leaf_community (niazchebuet/mazie_CH), a genome-scale metabolic model of an organism or community that the file does not name. It holds 14 reactions and 3 genes.
The model file names no subsystems; reactions are grouped by the subsystem or pathway that their identifiers have in BiGG, VMH, KEGG or MetaCyc, so a group may be only a fragment of its pathway.

reaction | equation | compartment | EC | gene rule | PMID
R07766[m]: octanoyl-[acp] protein N6-octanoyltransferase | Apoprotein + Octanoyl-[Acp] → Protein N6-(Octanoyl)Lysine + Acp | mitochondrion | - | GRMZM2G085483 or GRMZM2G038922 | -
R07767[m]: protein N6-(octanoyl)lysine sulfur sulfurtransferase | 2 S-Adenosyl-L-Methionine + 2 Sulfur Donor + Protein N6-(Octanoyl)Lysine → Protein N6-(Lipoyl)Lysine + 2 L-Methionine + 2 5'-Deoxyadenosine | mitochondrion | - | GRMZM2G071714 | -
R07766[p]: octanoyl-[acp] protein N6-octanoyltransferase | Apoprotein + Octanoyl-[Acp] → Protein N6-(Octanoyl)Lysine + Acp | compartment p | - | GRMZM2G085483 or GRMZM2G038922 | -
R07766[x]: octanoyl-[acp] protein N6-octanoyltransferase | Apoprotein + Octanoyl-[Acp] → Protein N6-(Octanoyl)Lysine + Acp | compartment x | - | GRMZM2G085483 or GRMZM2G038922 | -
R07766[n]: octanoyl-[acp] protein N6-octanoyltransferase | Apoprotein + Octanoyl-[Acp] → Protein N6-(Octanoyl)Lysine + Acp | nucleus | - | GRMZM2G085483 or GRMZM2G038922 | -
R07767[n]: protein N6-(octanoyl)lysine sulfur sulfurtransferase | 2 S-Adenosyl-L-Methionine + 2 Sulfur Donor + Protein N6-(Octanoyl)Lysine → Protein N6-(Lipoyl)Lysine + 2 L-Methionine + 2 5'-Deoxyadenosine | nucleus | - | GRMZM2G071714 | -
R07766[q]: octanoyl-[acp] protein N6-octanoyltransferase | Apoprotein + Octanoyl-[Acp] → Protein N6-(Octanoyl)Lysine + Acp | q | - | GRMZM2G085483 or GRMZM2G038922 | -
R07768[m]: octanoyl-[acp] sulfur sulfurtransferase | 2 S-Adenosyl-L-Methionine + 2 Sulfur Donor + Octanoyl-[Acp] → Lipoyl-[Acp] + 2 L-Methionine + 2 5'-Deoxyadenosine | mitochondrion | - | GRMZM2G071714 | -
R07769[m]: lipoyl-[acp] protein N6-lipoyltransferase | Apoprotein + Lipoyl-[Acp] → Acp + Protein N6-(Lipoyl)Lysine | mitochondrion | - | GRMZM2G085483 or GRMZM2G038922 | -
R07768[n]: octanoyl-[acp] sulfur sulfurtransferase | 2 S-Adenosyl-L-Methionine + 2 Sulfur Donor + Octanoyl-[Acp] → Lipoyl-[Acp] + 2 L-Methionine + 2 5'-Deoxyadenosine | nucleus | - | GRMZM2G071714 | -
R07769[n]: lipoyl-[acp] protein N6-lipoyltransferase | Apoprotein + Lipoyl-[Acp] → Acp + Protein N6-(Lipoyl)Lysine | nucleus | - | GRMZM2G085483 or GRMZM2G038922 | -
R07769[p]: lipoyl-[acp] protein N6-lipoyltransferase | Lipoyl-[Acp] + Apoprotein → Protein N6-(Lipoyl)Lysine + Acp | compartment p | - | GRMZM2G085483 or GRMZM2G038922 | -
R07769[x]: lipoyl-[acp] protein N6-lipoyltransferase | Lipoyl-[Acp] + Apoprotein → Protein N6-(Lipoyl)Lysine + Acp | compartment x | - | GRMZM2G085483 or GRMZM2G038922 | -
R07769[q]: lipoyl-[acp] protein N6-lipoyltransferase | Lipoyl-[Acp] + Apoprotein → Protein N6-(Lipoyl)Lysine + Acp | q | - | GRMZM2G085483 or GRMZM2G038922 | -

Genes: GRMZM2G085483, GRMZM2G038922, GRMZM2G071714